1639133.19 (emmamglass/ProbioticsAndWomensHealth): Citrate cycle (TCA cycle)
Organism: Citrobacter portucalensis
12 reactions and 28 genes.
The model file names no subsystems; reactions are grouped by the subsystem or pathway that their identifiers have in BiGG, VMH, KEGG or MetaCyc, so a group may be only a fragment of its pathway.
Gene identifiers with a prefix, such as amt:Amet_3863, appear to be sequence matches in KEGG and can belong to other species.

- Succinate + Q <=> Fumarate + QH2 in the cytosol. Complex_II (EC 1.3.5.1), encoded by amt:Amet_3863 or cfd:CFNIH1_08425 or cyo:CD187_21720 or cbra:A6J81_14730 or cyo:CD187_16675 or cbra:A6J81_14735 or lpd:AYR62_15150 or cyo:CD187_16685 or cfd:CFNIH1_13680 or cbra:A6J81_09465 or lhk:LHK_02418 or paci:A4V11_08370.
- L-Malate <=> H2O + Fumarate in the cytosol. Fumarate Hydratase (EC 4.2.1.2), encoded by cpot:FOB25_04040 or cpot:FOB25_00375 or cyo:CD187_21895 or cpot:FOB25_00370 or ccv:CCV52592_0433.
- ATP + CoA + Succinate <=> ADP + Phosphate + Succinyl-CoA in the cytosol. Succinate Thiokinase (EC 6.2.1.5), encoded by cfd:CFNIH1_13715 or cma:Cmaq_1221 or cbra:A6J81_09445.
- Dihydrolipoamide-E + Succinyl-CoA <=> S-Succinyldihydrolipoamide-E + CoA in the cytosol. 2-oxoacid dehydrogenase family protein (EC 2.3.1.61), encoded by cyo:CD187_16665.
- 3-Carboxy-1-hydroxypropyl-ThPP + Enzyme N6-(lipoyl)lysine <=> TPP + S-Succinyldihydrolipoamide-E in the cytosol. 2-oxoglutarate dehydrogenase E1 component, putative / oxoglutarate decarboxylase, putative / alpha-ketoglutaric dehydrogenase, putative (EC 1.2.4.2), encoded by cyo:CD187_16670.
- 2-Oxoglutarate + TPP + H+ => 3-Carboxy-1-hydroxypropyl-ThPP + CO2 in the cytosol. 2-Oxoglutarate Dehydrogenase E1 Component, Putative / Oxoglutarate Decarboxylase, Putative / Alpha-Ketoglutaric Dehydrogenase, Putative (EC 1.2.4.2), encoded by cyo:CD187_16670.
- NAD + L-Malate <=> NADH + Oxaloacetate + H+ in the cytosol. Malate Dehydrogenase (Nad) (EC 1.1.1.299, 1.1.1.37), encoded by cyo:CD187_02395.
- H2O + Acetyl-CoA + Oxaloacetate => CoA + H+ + Citrate in the cytosol. Citrate Synthase (EC 2.3.3.1, 2.3.3.16, 2.3.3.3), encoded by cpot:FOB25_04145.
- Citrate <=> H2O + cis-Aconitate in the cytosol. Aconitate Hydratase (EC 4.2.1.3, 4.2.1.4), encoded by cpot:FOB25_22470 or hyf:DTO96_101282 or cpot:FOB25_07025.
- cis-Aconitate + H2O <=> Isocitrate in the cytosol. Aconitate Hydratase, Cytoplasmic, Putative / Citrate Hydro-Lyase/Aconitase, Putative (EC 4.2.1.3), encoded by cpot:FOB25_22470 or hyf:DTO96_101282 or cpot:FOB25_07025.
- NADP + Isocitrate <=> NADPH + H+ + Oxalosuccinate in the cytosol. Isocitrate:Nadp+ Oxidoreductase (EC 1.1.1.42), encoded by cbra:A6J81_06510.
- Oxalosuccinate + H+ => CO2 + 2-Oxoglutarate in the cytosol. IDH (ambiguous) (EC 1.1.1.42, 4.1.1.-), encoded by cbra:A6J81_06510.

Genes: amt:Amet_3863, cfd:CFNIH1_08425, cyo:CD187_21720, cbra:A6J81_14730, cyo:CD187_16675, cbra:A6J81_14735, lpd:AYR62_15150, cyo:CD187_16685, cfd:CFNIH1_13680, cbra:A6J81_09465, lhk:LHK_02418, paci:A4V11_08370, cpot:FOB25_04040, cpot:FOB25_00375, cyo:CD187_21895, cpot:FOB25_00370, ccv:CCV52592_0433, cpot:FOB25_22470, hyf:DTO96_101282, cpot:FOB25_07025, cfd:CFNIH1_13715, cma:Cmaq_1221, cbra:A6J81_09445, cyo:CD187_16665, cpot:FOB25_04145, cyo:CD187_02395, cbra:A6J81_06510, cyo:CD187_16670